UO_31 (SysBioChalmers/EnzymeConstrained_humanModels): Alanine, aspartate and glutamate metabolism
Organism: Homo sapiens
31 reactions and 27 genes.

- 1-pyrroline-5-carboxylate + 2 H2O + NAD+ => glutamate + H+ + NADH in the mitochondria. HMR_3822 (EC 1.5.1.12), encoded by ALDH4A1.
- AKG + 2 H+ + NADH + NH3 <=> glutamate + H2O + NAD+ in the mitochondria. HMR_3802 (EC 1.4.1.3), encoded by GLUD1 or GLUD2. PMID 11254391, 3377777.
- AKG + 2 H+ + NADPH + NH3 <=> glutamate + H2O + NADP+ in the mitochondria. HMR_3804 (EC 1.4.1.3), encoded by GLUD1 or GLUD2. PMID 11254391, 3377777.
- AKG + aspartate <=> glutamate + OAA in the mitochondria. HMR_3827 (EC 2.6.1.1), encoded by GOT2. PMID 3207426, 7499788, 7719646.
- AKG + alanine <=> glutamate + pyruvate in the mitochondria. HMR_4109 (EC 2.6.1.2), encoded by GPT2. PMID 15663181, 2088925, 454616.
- 4-aminobutyrate + AKG <=> glutamate + succinate semialdehyde in the mitochondria. HMR_4693 (EC 2.6.1.19), encoded by ABAT.
- H2O + NADP+ + succinate semialdehyde => 2 H+ + NADPH + succinate in the mitochondria. HMR_4287 (EC 1.2.1.16), encoded by LDHA. PMID 4066712, 7814412.
- H2O + NAD+ + succinate semialdehyde => 2 H+ + NADH + succinate in the mitochondria. HMR_4285 (EC 1.2.1.24, 1.2.1.16), encoded by ALDH5A1. PMID 3190233, 656447, 7616245, 7814412.
- glutamine + pyruvate => 2-oxoglutaramate + alanine in the mitochondria. HMR_4197 (EC 2.6.1.15, 2.6.1.63), encoded by AADAT or KYAT3. PMID 12850267, 1296212, 3003500, 4762917, 4797019, 4822504, 5059882.
- 2-oxoglutaramate + H2O => AKG + H+ + NH3 in the mitochondria. HMR_4115 (EC 3.5.1.3), encoded by NIT2. PMID 3003502, 319948, 4436326, 5114531, 894284.
- 3-sulfinoalanine + AKG + H+ => 3-sulfinylpyruvic acid + glutamate in the mitochondria. HMR_3865 (EC 2.6.1.1, 2.6.1.7), encoded by GOT2.
- AKG + tyrosine => 4-hydroxyphenylpyruvate + glutamate in the mitochondria. HMR_6780 (EC 2.6.1.5, 2.6.1.57, 2.6.1.1), encoded by GOT2.
- asparagine + H2O => aspartate + H+ + NH3 in the mitochondria. HMR_3862 (EC 3.4.19.5), encoded by ASRGL1.
- acetyl-CoA + aspartate => CoA + H+ + N-acetyl-L-aspartate in the mitochondria. HMR_8626, encoded by ASPNAT.
- GSSG + H+ + NADPH => 2 GSH + NADP+ in the mitochondria. HMR_3870 (EC 1.8.1.7), encoded by GSR. PMID 10708558, 10781871, 1154381, 12821209, 237922, 3003504, 31912, 4380255, 6170346, 8981046, 9621574.
- 2 ATP + CO2 + H2O + NH3 => 2 ADP + carbamoyl-phosphate + 2 H+ + Pi in the mitochondria. HMR_3873 (EC 6.3.4.16), encoded by CPS1. PMID 15897806, 175068, 2893372, 3886433, 4347313, 7248316.
- 2 ATP + HCO3- + NH3 => 2 ADP + carbamoyl-phosphate + H+ + Pi in the mitochondria. HMR_8654 (EC 6.3.4.16), encoded by CPS1.
- glutamine + H2O => glutamate + H+ + NH3 in the mitochondria. HMR_3892 (EC 3.5.1.2, 3.5.1.38), encoded by GLS. PMID 11015561, 11130979, 17267261, 6704422.
- GSSG + H+ + NADPH => 2 GSH + NADP+ in the cytosol. HMR_4118 (EC 1.8.1.7), encoded by GSR. PMID 10708558, 10781871, 1154381, 12821209, 237922, 3003504, 31912, 4380255, 6170346, 8981046, 9621574.
- D-alanine <=> alanine in the cytosol. HMR_7642, encoded by PLPBP.
- aspartate + ATP + citrulline => AMP + argininosuccinate + H+ + PPi in the cytosol. HMR_3811 (EC 6.3.4.5), encoded by ASS1. PMID 12055339, 518841, 6194510, 650761, 652976, 7776957.
- arginine + fumarate <=> argininosuccinate in the cytosol. HMR_3813 (EC 4.3.2.1), encoded by ASL or CRCP. PMID 11092456, 12055339.
- AKG + aspartate <=> glutamate + OAA in the cytosol. HMR_3829 (EC 2.6.1.1), encoded by GOT1. PMID 3207426, 7499788, 7719646.
- ATP + glutamate + NH3 => ADP + glutamine + Pi in the cytosol. HMR_3890 (EC 6.3.1.2), encoded by GLUL. PMID 11080211, 1356223, 14583610, 16213501, 7595668, 8838581, 9053810.
- glutamine + H2O => glutamate + H+ + NH3 in the cytosol. HMR_9802 (EC 3.5.1.2, 3.5.1.38), encoded by GLS2. PMID 11015561, 11130979, 17267261, 6704422.
- glutamate + H+ => 4-aminobutyrate + CO2 in the cytosol. HMR_4690 (EC 4.1.1.15), encoded by GAD1.
- aspartate + ATP + glutamine + H2O => AMP + asparagine + glutamate + H+ + PPi in the cytosol. HMR_3903 (EC 6.3.5.4), encoded by ASNS. PMID 4216348.
- asparagine + H2O => aspartate + H+ + NH3 in the cytosol. HMR_4172 (EC 3.5.1.1, 3.5.1.38), encoded by ASRGL1. PMID 4311065, 4894450.
- aspartate => fumarate + H+ + NH3 in the cytosol. HMR_3831 (EC 4.3.1.1), encoded by FH.
- glutamine + pyruvate => 2-oxoglutaramate + alanine in the cytosol. HMR_4196 (EC 2.6.1.15, 2.6.1.63), encoded by KYAT1. PMID 12850267, 1296212, 3003500, 4762917, 4797019, 4822504, 5059882.
- 2-oxoglutaramate + H2O => AKG + H+ + NH3 in the cytosol. HMR_4114 (EC 3.5.1.3), encoded by NIT2. PMID 3003502, 319948, 4436326, 5114531, 894284.

Genes: GLUD1, GLUD2, ASS1, ASL, CRCP, ALDH4A1, GOT2, GOT1, FH, ASRGL1, GSR, CPS1, GLUL, GLS, GLS2, ASNS, GPT2, NIT2, KYAT1, AADAT, KYAT3, LDHA, GAD1, ABAT, PLPBP, ASPNAT, ALDH5A1